Reactions with no subsystem in Acinetobacter junii NIPH 182
Subsystem of AGORA2 Acinetobacter junii NIPH 182, a genome-scale metabolic model of Acinetobacter junii NIPH 182, version 2.01. It holds 22 reactions and 13 genes.

1. ATP synthase (four protons for one ATP), periplasmatic
   ADP [cytosol] + 4 H+ [periplasm] + phosphate [cytosol] -> ATP [cytosol] + H2O [cytosol] + 3 H+ [cytosol]

2. cytochrome oxidase bd (ubiquinol-8: 2 protons), periplasmatic
   2 H+ [cytosol] + 0.5 O2 [cytosol] + Ubiquinol-8 [cytosol] -> H2O [cytosol] + 2 H+ [periplasm] + Ubiquinone-8 [cytosol]

3. FMNH2-dependent monooxygenase, EC 1.14.14.5
   Reduced FMN + Isethionic acid + O2 -> FMN + glycolaldehyde + H2O + H+ + Sulfite  (cytosol)
   Genes: WP_004956913.1 or F949_RS14125
   MetaNetX MNXR82815

4. FMNH2-dependent monooxygenase (methanesulfonate), EC 1.14.14.34, 1.14.14.5, 1.14.14.
   Reduced FMN + methanesulfonate + O2 -> formaldehyde + FMN + H2O + H+ + Sulfite  (cytosol)
   Genes: F949_RS14125 or WP_004956913.1
   MetaNetX MNXR82816

5. FMNH2-dependent monooxygenase (ethanesulfonate)
   ethanesulfonate + Reduced FMN + O2 -> Acetaldehyde + FMN + H2O + H+ + Sulfite  (cytosol)
   Genes: F949_RS14125 or WP_004956913.1
   MetaNetX MNXR82817

6. FMNH2-dependent monooxygenase (butanesulfonate), EC 1.14.14.5
   butanesulfonate + Reduced FMN + O2 -> Butanal + FMN + H2O + H+ + Sulfite  (cytosol)
   Genes: F949_RS14125 or WP_004956913.1
   MetaNetX MNXR82818

7. FMN-dependent monooxygenase (hexanesulfonate)
   Reduced FMN + hexanesulfonate + O2 -> FMN + H2O + H+ + hexanal + Sulfite  (cytosol)
   Genes: WP_004956913.1 or F949_RS14125
   MetaNetX MNXR94327

8. FMNH2-dependent monooxygenase (sulfoacetate)
   Reduced FMN + O2 + sulfoacetate -> FMN + glyoxylate + H2O + H+ + Sulfite  (cytosol)
   Genes: WP_004956913.1 or F949_RS14125
   MetaNetX MNXR82820

9. Fe2 NAD oxidoreductase
   2 Fe2+ + H+ + NAD+ <-> 2 Fe3+ + NADH  (cytosol)
   Genes: F949_RS13080
   MetaNetX MNXR7459

10. bio1
   0.0030965 10-Formyltetrahydrofolate + 0.0030965 2-Demethylmenaquinone 8 + 0.0030965 5-Methyltetrahydrofolate + 0.0030965 acyl carrier protein + 0.025011 Peptidoglycan polymer (n subunits) + 0.0030965 Adenosylcobalamin + 0.42793 L-alanine + 0.0030965 S-Adenosyl-L-methionine + 0.2467 L-arginine + 0.20083 L-asparagine + 0.20083 L-aspartate + 40.1102 ATP + 0.0030965 calcium(2+) + 0.0030965 Chloride + 0.010648 cardiolipin (tetraoctadecanoyl, n-C18:0) + 0.010648 cardiolipin (14-methyl-hexadecanoyl, anteiso-C17) + 0.010648 cardiolipin (15-methyl-hexadecanoyl, iso-C17) + 0.0030965 CoA + 0.0030965 Co2+ + 0.025011 core oligosaccharide lipid A + 0.084104 CTP + 0.0030965 Cu2+ + 0.076147 L-cysteine + 0.019676 dATP + 0.012369 dCTP + 0.012369 dGTP + DNA replication + 0.02504 dTDP-L-rhamnose + 0.019676 dTTP + 0.0030965 FAD + 0.0030965 Fe2+ + 0.0030965 Fe3+ + 0.21909 L-glutamine + 0.21909 L-glutamate + 0.50987 Glycine + 0.0030965 Reduced glutathione + 0.13541 GTP + 35.5403 H2O + 0.079264 L-histidine + 0.2418 L-isoleucine + 0.0030965 potassium + 0.02504 KDO(2)-lipid IV(A) with laurate + 0.37539 L-leucine + 0.28544 L-lysine + 0.1278 L-methionine + 0.0030965 magnesium + 0.0030965 Mn2+ + 0.0030965 Menaquinone 8 + 0.0030965 NAD+ + 0.0030965 NADP+ + 0.010648 phosphatidylethanolamine (dioctadecanoyl, n-C18:0) + 0.010648 Phosphatidylethanolamine (14-methyl-hexadecanoyl, anteiso-C17) + 0.010648 Phosphatidylethanolamine (15-methyl-hexadecanoyl, iso-C17) + 0.010648 Phosphatidylglycerol (dioctadecanoyl, n-C18:0) + 0.010648 Phosphatidylglycerol (14-methyl-hexadecanoyl, anteiso-C17) + 0.010648 Phosphatidylglycerol (15-methyl-hexadecanoyl, iso-C17) + 0.15452 L-phenylalanine + 0.0030965 Protoheme + 0.18435 L-proline + Protein biosynthesis + 0.0030965 Putrescine + 0.0030965 Pyridoxal 5-phosphate + 0.0030965 Ubiquinone-8 + 0.0030965 Riboflavin + RNA transcription + 0.17946 L-serine + 0.0030965 Siroheme + 0.0030965 sulfate + 0.0030965 Spermidine + 0.0030965 5,6,7,8-Tetrahydrofolate + 0.0030965 Thiamine diphosphate + 0.21107 L-threonine + 0.047202 L-tryptophan + 0.12068 L-tyrosine + 0.025011 Undecaprenyl diphosphate + 0.090832 UTP + 0.35223 L-valine + 0.0030965 Zinc -> 0.025011 Peptidoglycan polymer (n-1 subunits) + 40 ADP + 0.0030965 apoprotein + Produced biomass + 0.0030965 Cobinamide + 0.0030965 5,6-Dimethylbenzimidazole + 40 H+ + 39.9969 phosphate + 0.48461 Diphosphate  (cytosol)

11. flavin reductase (NAD), EC 1.5.1.36, 1.5.1.41
   H+ + NADH + Riboflavin -> NAD+ + Reduced riboflavin  (cytosol)
   Genes: F949_RS12765
   MetaNetX MNXR82867

12. ferredoxin oxidoreductase, EC 1.18.1.2
   Reduced ferredoxin + NADP+ <-> Oxidized ferredoxin + H+ + NADPH  (cytosol)
   Genes: F949_RS04930 or H2677_RS07035 or WP_004952471.1 or F949_RS08550
   MetaNetX MNXR2293

13. hydrogenase (ubiquinone-8: 2 protons), periplasmatic
   Hydrogen [cytosol] + 2 H+ [cytosol] + Ubiquinone-8 [cytosol] -> 2 H+ [periplasm] + Ubiquinol-8 [cytosol]

14. NADH dehydrogenase (ubiquinone-8 ), EC 1.6.5.3
   H+ + NADH + Ubiquinone-8 -> NAD+ + Ubiquinol-8  (cytosol)
   Genes: F949_RS12990
   MetaNetX MNXR83430

15. NADH dehydrogenase (ubiquinone-8 & 3.5 protons), periplasmatic
   4.5 H+ [cytosol] + NADH [cytosol] + Ubiquinone-8 [cytosol] -> 3.5 H+ [periplasm] + NAD+ [cytosol] + Ubiquinol-8 [cytosol]

16. NADH dehydrogenase (demethylmenaquinone-8 & 0 protons), EC 1.6.5.3
   2-Demethylmenaquinone 8 + H+ + NADH -> 2-Demethylmenaquinol 8 + NAD+  (cytosol)
   Genes: F949_RS12990
   MetaNetX MNXR26765

17. nitrite Reductase (NADH), EC 1.7.1.15
   5 H+ + 3 NADH + Nitrite -> 2 H2O + 3 NAD+ + Ammonium  (cytosol)
   Genes: 1217665.3.1970_49.peg or 1217665.3.1971_49.peg
   MetaNetX MNXR83471

18. Nitrite reductase (NADP), EC 1.7.1.4
   5 H+ + 3 NADPH + Nitrite -> 2 H2O + 3 NADP+ + Ammonium  (cytosol)
   Genes: 1217665.3.1970_49.peg or 1217665.3.1971_49.peg
   MetaNetX MNXR83472

19. sn-glycerol 3-phosphate:quinone oxidoreductase
   Glycerol 3-phosphate + Chinone <-> Dihydroxyacetone phosphate + Hydroquinone  (cytosol)
   Genes: WP_004956136.1 or H2677_RS09405

20. Cytochrome oxidase, proton pump (Menaquinol), periplasmatic
   4 H+ [cytosol] + Menaquinol 8 [cytosol] + 0.5 O2 [cytosol] -> H2O [cytosol] + 4 H+ [periplasm] + Menaquinone 8 [cytosol]

21. NADH dehydrogenase (menaquinone-8 & 0 protons), EC 1.6.5.3
   H+ + Menaquinone 8 + NADH -> Menaquinol 8 + NAD+  (cytosol)
   Genes: F949_RS12990
   MetaNetX MNXR83428

22. cytochrome oxidase bd (menaquinol-8: 2 protons), periplasmatic
   2 H+ [cytosol] + Menaquinol 8 [cytosol] + 0.5 O2 [cytosol] -> H2O [cytosol] + 2 H+ [periplasm] + Menaquinone 8 [cytosol]

Genes: WP_004956913.1, F949_RS14125, F949_RS13080, F949_RS12765, F949_RS04930, H2677_RS07035, WP_004952471.1, F949_RS08550, F949_RS12990, 1217665.3.1970_49.peg, 1217665.3.1971_49.peg, WP_004956136.1, H2677_RS09405